Murein Recycling in an organism or community that the file does not name
Subsystem of ECOR38_model (tsuruubi/ECORMA), a genome-scale metabolic model of an organism or community that the file does not name. It holds 38 reactions and 51 genes.
The model file names no subsystems; reactions are grouped by the subsystem or pathway that their identifiers have in BiGG, VMH, KEGG or MetaCyc, so a group may be only a fragment of its pathway.

- D-Alanyl-D-alanine + H2O → 2 D-Alanine in the cytosol. D-alanine-D-alanine dipeptidase (EC 3.4.13.22), encoded by ECOR38_cds_3914.
- H2O + Two disacharide linked murein units, tripeptide crosslinked tetrapeptide (A2pm->D-ala) (middle of chain) → Two linked disacharide tetrapeptide and tripeptide murein units (uncrosslinked, middle of chain) in the periplasm. Murein D,D-endopeptidase (murein3px4p) (periplasm), encoded by ECOR38_cds_0160 or ECOR38_cds_0374 or ECOR38_cds_1113 or ECOR38_cds_1624 or ECOR38_cds_2574 or ECOR38_cds_3445 or ECOR38_cds_3518.
- Two linked disacharide tetrapeptide and tripeptide murein units (uncrosslinked, middle of chain) → N-Acetyl-D-glucosamine(anhydrous)N-Acetylmuramyl-tripeptide + N-Acetyl-D-glucosamine(anhydrous)N-Acetylmuramyl-tetrapeptide in the periplasm. Murein lytic transglycosylase (murein4p3p) (periplasm), encoded by ECOR38_cds_0477 or ECOR38_cds_1852 or ECOR38_cds_1954 or ECOR38_cds_2802 or ECOR38_cds_3172 or ECOR38_cds_3437 or ECOR38_cds_3869 or ECOR38_cds_4076 or ECOR38_cds_4246 or ECOR38_cds_4753.
- N-Acetyl-D-glucosamine(anhydrous)N-Acetylmuramyl-tripeptide + H2O → L-alanine-D-glutamate-meso-2,6-diaminoheptanedioate + N-Acetyl-D-glucosamine(anhydrous)N-Acetylmuramic acid in the periplasm. N-Acetyl-D-glucosamine(anhydrous)N-Acetylmuramyl-tripeptide amidase (periplasm), encoded by ECOR38_cds_1198 or ECOR38_cds_2178 or ECOR38_cds_2875 or ECOR38_cds_3173.
- L-alanine-D-glutamate-meso-2,6-diaminoheptanedioate [periplasm] + ATP [cytosol] + H2O [cytosol] → L-alanine-D-glutamate-meso-2,6-diaminoheptanedioate [cytosol] + ADP [cytosol] + H+ [cytosol] + Phosphate [cytosol]. Tripeptide (LalaDgluMdap) transport via ABC system (periplasm), encoded by ECOR38_cds_0610 or (ECOR38_cds_1626 and ECOR38_cds_1627 and ECOR38_cds_1628 and ECOR38_cds_1629) or (ECOR38_cds_4494 and ECOR38_cds_4495 and ECOR38_cds_4496 and ECOR38_cds_4497) or (ECOR38_cds_2407 and ECOR38_cds_4494 and ECOR38_cds_4495 and ECOR38_cds_4496 and ECOR38_cds_4497) or (ECOR38_cds_4494 and ECOR38_cds_4495 and ECOR38_cds_4496 and ECOR38_cds_4497 and ECOR38_cds_4498).
- L-alanine-D-glutamate-meso-2,6-diaminoheptanedioate + H2O → Meso-2,6-Diaminoheptanedioate + L-alanine-D-glutamate in the cytosol. L-alanyl-gamma-D-glutamyl-meso-diaminopimelate hydrolase, encoded by ECOR38_cds_2408.
- L-alanine-D-glutamate ⇌ L-alanine-L-glutamate in the cytosol. L-alanyl-gamma-glutamate epimerase (EC 5.1.1.20), encoded by ECOR38_cds_2409.
- L-alanine-L-glutamate + H2O → L-Alanine + L-Glutamate in the cytosol. L-alanyl-gamma-L-glutamate peptidase (EC 3.4.13.18), encoded by ECOR38_cds_1975.
- L-alanine-D-glutamate-meso-2,6-diaminoheptanedioate + ATP + UDP-N-acetylmuramate → ADP + H+ + Phosphate + UDP-N-acetylmuramoyl-L-alanyl-D-gamma-glutamyl-meso-2,6-diaminopimelate in the cytosol. UDP-N-acetylmuramate:L-alanyl-gamma-D-glutamyl-meso-diaminopimelate ligase, encoded by ECOR38_cds_1269.
- N-Acetyl-D-glucosamine(anhydrous)N-Acetylmuramic acid [periplasm] + H+ [periplasm] → N-Acetyl-D-glucosamine(anhydrous)N-Acetylmuramic acid [cytosol] + H+ [cytosol]. GlcNAc-anhMurNAc transport in via proton symport (periplasm), encoded by ECOR38_cds_2622 or ECOR38_cds_3328.
- N-Acetyl-D-glucosamine(anhydrous)N-Acetylmuramic acid + H2O → N-Acetyl-D-glucosamine + 1,6-anhydrous-N-Acetylmuramate in the cytosol. N-Acetyl-D-glucosamine(anhydrous)N-Acetylmuramyl beta -1,4-N-acetylglucosaminidase, encoded by ECOR38_cds_0468.
- N-Acetyl-D-glucosamine + ATP → N-Acetyl-D-glucosamine 6-phosphate + ADP + H+ in the cytosol. N-acetylglucosamine kinase (EC 2.7.1.59), encoded by ECOR38_cds_0455.
- 1,6-anhydrous-N-Acetylmuramate + ATP + H2O → N-acetylmuramate 6-phosphate + ADP + H+ in the cytosol. 1,6-anhydrous-N-Acetylmuramate kinase, encoded by ECOR38_cds_0389.
- N-Acetyl-D-glucosamine(anhydrous)N-Acetylmuramyl-tripeptide [periplasm] + H+ [periplasm] → N-Acetyl-D-glucosamine(anhydrous)N-Acetylmuramyl-tripeptide [cytosol] + H+ [cytosol]. GlcNAc-anhMurNAc tripeptide transport in via proton symport (periplasm), encoded by ECOR38_cds_2622 or ECOR38_cds_3328.
- N-Acetyl-D-glucosamine(anhydrous)N-Acetylmuramyl-tripeptide + H2O → L-alanine-D-glutamate-meso-2,6-diaminoheptanedioate + N-Acetyl-D-glucosamine(anhydrous)N-Acetylmuramic acid in the cytosol. N-Acetyl-D-glucosamine(anhydrous)N-Acetylmuramyl-tripeptide amidase, encoded by ECOR38_cds_1420.
- N-Acetyl-D-glucosamine(anhydrous)N-Acetylmuramyl-tripeptide + H2O → N-Acetyl-D-glucosamine + 1,6-anhydrous-N-Acetylmuramyl-tripeptide in the cytosol. N-Acetyl-D-glucosamine(anhydrous)N-Acetylmuramyl-tripeptide beta -1,4-N-acetylglucosaminidase, encoded by ECOR38_cds_0468.
- 1,6-anhydrous-N-Acetylmuramyl-tripeptide + H2O → L-alanine-D-glutamate-meso-2,6-diaminoheptanedioate + 1,6-anhydrous-N-Acetylmuramate in the cytosol. Anhydrous-N-Acetylmuramyl-tripeptide amidase, encoded by ECOR38_cds_1420.
- N-Acetyl-D-glucosamine(anhydrous)N-Acetylmuramyl-tetrapeptide + H2O → L-alanine-D-glutamate-meso-2,6-diaminoheptanedioate-D-alanine + N-Acetyl-D-glucosamine(anhydrous)N-Acetylmuramic acid in the periplasm. N-Acetyl-D-glucosamine(anhydrous)N-Acetylmuramyl-tetrapeptide amidase (periplasm), encoded by ECOR38_cds_1198 or ECOR38_cds_2178 or ECOR38_cds_2875 or ECOR38_cds_3173.
- L-alanine-D-glutamate-meso-2,6-diaminoheptanedioate-D-alanine + H2O → L-alanine-D-glutamate-meso-2,6-diaminoheptanedioate + D-Alanine in the periplasm. Tetrapeptide L,D-carboxypeptidase (periplasm), encoded by ECOR38_cds_1624.
- L-alanine-D-glutamate-meso-2,6-diaminoheptanedioate-D-alanine [periplasm] + ATP [cytosol] + H2O [cytosol] → L-alanine-D-glutamate-meso-2,6-diaminoheptanedioate-D-alanine [cytosol] + ADP [cytosol] + H+ [cytosol] + Phosphate [cytosol]. Tetrapeptide (LalaDgluMdapDala) transport via ABC system (periplasm), encoded by ECOR38_cds_0610 or (ECOR38_cds_1626 and ECOR38_cds_1627 and ECOR38_cds_1628 and ECOR38_cds_1629) or (ECOR38_cds_4494 and ECOR38_cds_4495 and ECOR38_cds_4496 and ECOR38_cds_4497) or (ECOR38_cds_1529 and ECOR38_cds_4494 and ECOR38_cds_4495 and ECOR38_cds_4496 and ECOR38_cds_4497) or (ECOR38_cds_4494 and ECOR38_cds_4495 and ECOR38_cds_4496 and ECOR38_cds_4497 and ECOR38_cds_4498).
- L-alanine-D-glutamate-meso-2,6-diaminoheptanedioate-D-alanine + H2O → L-alanine-D-glutamate-meso-2,6-diaminoheptanedioate + D-Alanine in the cytosol. Tetrapeptide L,D-carboxypeptidase, encoded by ECOR38_cds_3439.
- L-alanine-D-glutamate-meso-2,6-diaminoheptanedioate-D-alanine + ATP + UDP-N-acetylmuramate → ADP + H+ + Phosphate + UDP-N-acetylmuramoyl-L-alanyl-D-gamma-glutamyl-meso-2,6-diaminopimelate-D-alanine in the cytosol. UDP-N-acetylmuramate:L-alanyl-gamma-D-glutamyl-meso-diaminopimelate-D-alanine ligase, encoded by ECOR38_cds_1269.
- H2O + UDP-N-acetylmuramoyl-L-alanyl-D-gamma-glutamyl-meso-2,6-diaminopimelate-D-alanine → D-Alanine + UDP-N-acetylmuramoyl-L-alanyl-D-gamma-glutamyl-meso-2,6-diaminopimelate in the cytosol. UDP-N-acetylmuramoyl-L-alanyl-D-gamma-glutamyl-meso-2,6-diaminopimelate-D-alanine L,D-carboxypeptidase, encoded by ECOR38_cds_3439.
- N-Acetyl-D-glucosamine(anhydrous)N-Acetylmuramyl-tetrapeptide + H2O → D-Alanine + N-Acetyl-D-glucosamine(anhydrous)N-Acetylmuramyl-tripeptide in the periplasm. N-Acetyl-D-glucosamine(anhydrous)N-Acetylmuramyl-tetrapeptide L,D-carboxypeptidase (periplasmic), encoded by ECOR38_cds_1624.
- N-Acetyl-D-glucosamine(anhydrous)N-Acetylmuramyl-tetrapeptide [periplasm] + H+ [periplasm] → N-Acetyl-D-glucosamine(anhydrous)N-Acetylmuramyl-tetrapeptide [cytosol] + H+ [cytosol]. GlcNAc-anhMurNAc tetrapeptide transport in via proton symport (periplasm), encoded by ECOR38_cds_2622 or ECOR38_cds_3328.
- N-Acetyl-D-glucosamine(anhydrous)N-Acetylmuramyl-tetrapeptide + H2O → L-alanine-D-glutamate-meso-2,6-diaminoheptanedioate-D-alanine + N-Acetyl-D-glucosamine(anhydrous)N-Acetylmuramic acid in the cytosol. N-Acetyl-D-glucosamine(anhydrous)N-Acetylmuramyl-tetrapeptide amidase, encoded by ECOR38_cds_1420.
- N-Acetyl-D-glucosamine(anhydrous)N-Acetylmuramyl-tetrapeptide + H2O → D-Alanine + N-Acetyl-D-glucosamine(anhydrous)N-Acetylmuramyl-tripeptide in the cytosol. N-Acetyl-D-glucosamine(anhydrous)N-Acetylmuramyl-tetrapeptide L,D-carboxypeptidase, encoded by ECOR38_cds_3439.
- N-Acetyl-D-glucosamine(anhydrous)N-Acetylmuramyl-tetrapeptide + H2O → N-Acetyl-D-glucosamine + 1,6-anhydrous-N-Acetylmuramyl-tetrapeptide in the cytosol. N-Acetyl-D-glucosamine(anhydrous)N-Acetylmuramyl-tetrapeptide beta -1,4-N-acetylglucosaminidase, encoded by ECOR38_cds_0468.
- 1,6-anhydrous-N-Acetylmuramyl-tetrapeptide + H2O → L-alanine-D-glutamate-meso-2,6-diaminoheptanedioate-D-alanine + 1,6-anhydrous-N-Acetylmuramate in the cytosol. Anhydrous-N-Acetylmuramyl-tetrapeptide amidase, encoded by ECOR38_cds_1420.
- 1,6-anhydrous-N-Acetylmuramyl-tetrapeptide + H2O → D-Alanine + 1,6-anhydrous-N-Acetylmuramyl-tripeptide in the cytosol. Anhydrous-N-Acetylmuramyl-tetrapeptide L,D-carboxypeptidase, encoded by ECOR38_cds_3439.
- H2O + Two disacharide linked murein units, pentapeptide crosslinked tetrapeptide (A2pm->D-ala) (middle of chain) → Two linked disacharide pentapeptide and tetrapeptide murein units (uncrosslinked, middle of chain) in the periplasm. Murein D,D-endopeptidase (murein5px4p) (periplasm), encoded by ECOR38_cds_0160 or ECOR38_cds_0374 or ECOR38_cds_1113 or ECOR38_cds_1624 or ECOR38_cds_2574 or ECOR38_cds_3445 or ECOR38_cds_3518.
- H2O + Three disacharide linked murein units (tetrapeptide crosslinked tetrapeptide (A2pm->D-ala) & tetrapeptide corsslinked tetrapeptide (A2pm->D-ala)) (middle of chain) → Three disacharide linked murein units (tetrapeptide crosslinked tetrapeptide (A2pm->D-ala), one uncrosslinked tetrapaptide) (middle of chain) in the periplasm. Murein D,D-endopeptidase (murein4px4px4p) (periplasm), encoded by ECOR38_cds_0160 or ECOR38_cds_0374 or ECOR38_cds_1113 or ECOR38_cds_1624 or ECOR38_cds_2574 or ECOR38_cds_3445 or ECOR38_cds_3518.
- Three disacharide linked murein units (tetrapeptide crosslinked tetrapeptide (A2pm->D-ala), one uncrosslinked tetrapaptide) (middle of chain) → N-Acetyl-D-glucosamine(anhydrous)N-Acetylmuramyl-tetrapeptide + Two disacharide linked murein units, tetrapeptide corsslinked tetrapeptide (A2pm->D-ala) (middle of chain) in the periplasm. Murein lytic transglycosylase (murein4px4p4p) (periplasm), encoded by ECOR38_cds_0477 or ECOR38_cds_1852 or ECOR38_cds_1954 or ECOR38_cds_2802 or ECOR38_cds_3172 or ECOR38_cds_3437 or ECOR38_cds_3869 or ECOR38_cds_4076 or ECOR38_cds_4246 or ECOR38_cds_4753.
- H2O + Two disacharide linked murein units, tetrapeptide corsslinked tetrapeptide (A2pm->D-ala) (middle of chain) → Two linked disacharide tetrapeptide murein units (uncrosslinked, middle of chain) in the periplasm. Murein D,D-endopeptidase (murein4px4p) (periplasm), encoded by ECOR38_cds_0160 or ECOR38_cds_0374 or ECOR38_cds_1113 or ECOR38_cds_1624 or ECOR38_cds_2574 or ECOR38_cds_3445 or ECOR38_cds_3518.
- Two linked disacharide tetrapeptide murein units (uncrosslinked, middle of chain) → 2 N-Acetyl-D-glucosamine(anhydrous)N-Acetylmuramyl-tetrapeptide in the periplasm. Murein lytic transglycosylase (murein4p4p) (periplasm), encoded by ECOR38_cds_0477 or ECOR38_cds_1852 or ECOR38_cds_1954 or ECOR38_cds_2802 or ECOR38_cds_3172 or ECOR38_cds_3437 or ECOR38_cds_3869 or ECOR38_cds_4076 or ECOR38_cds_4246 or ECOR38_cds_4753.
- H2O + Two disacharide linked murein units, tripeptide crosslinked tripeptide (A2pm->A2pm) (middle of chain) → Two linked disacharide tripeptide murein units (uncrosslinked, middle of chain) in the periplasm. Murein L,D-endopeptidase (murein3px3p) (periplasm), encoded by ECOR38_cds_0256 or ECOR38_cds_2288 or ECOR38_cds_2574 or ECOR38_cds_2767 or ECOR38_cds_2927 or ECOR38_cds_4219 or ECOR38_cds_4624.
- Two linked disacharide tripeptide murein units (uncrosslinked, middle of chain) → 2 N-Acetyl-D-glucosamine(anhydrous)N-Acetylmuramyl-tripeptide in the periplasm. Murein lytic transglycosylase (murein3p3p) (periplasm), encoded by ECOR38_cds_0477 or ECOR38_cds_1852 or ECOR38_cds_1954 or ECOR38_cds_2802 or ECOR38_cds_3172 or ECOR38_cds_3437 or ECOR38_cds_3869 or ECOR38_cds_4076 or ECOR38_cds_4246 or ECOR38_cds_4753.
- H2O + Two disacharide linked murein units, pentapeptide corsslinked tripeptide (A2pm->A2pm) (middle of chain) → Two linked disacharide pentapeptide and tripeptide murein units (uncrosslinked, middle of chain) in the periplasm. Murein L,D-endopeptidase (murein5px3p) (periplasm), encoded by ECOR38_cds_0256 or ECOR38_cds_2288 or ECOR38_cds_2574 or ECOR38_cds_2767 or ECOR38_cds_2927 or ECOR38_cds_4219 or ECOR38_cds_4624.

Genes: ECOR38_cds_0610, ECOR38_cds_1626, ECOR38_cds_1627, ECOR38_cds_1628, ECOR38_cds_1629, ECOR38_cds_4494, ECOR38_cds_4495, ECOR38_cds_4496, ECOR38_cds_4497, ECOR38_cds_2407, ECOR38_cds_4498, ECOR38_cds_3439, ECOR38_cds_1624, ECOR38_cds_1529, ECOR38_cds_0455, ECOR38_cds_1420, ECOR38_cds_1198, ECOR38_cds_2178, ECOR38_cds_2875, ECOR38_cds_3173, ECOR38_cds_0468, ECOR38_cds_2622, ECOR38_cds_3328, ECOR38_cds_3914, ECOR38_cds_2409, ECOR38_cds_0389, ECOR38_cds_2408, ECOR38_cds_1975, ECOR38_cds_0160, ECOR38_cds_0374, ECOR38_cds_1113, ECOR38_cds_2574, ECOR38_cds_3445, ECOR38_cds_3518, ECOR38_cds_0256, ECOR38_cds_2288, ECOR38_cds_2767, ECOR38_cds_2927, ECOR38_cds_4219, ECOR38_cds_4624, ECOR38_cds_0477, ECOR38_cds_1852, ECOR38_cds_1954, ECOR38_cds_2802, ECOR38_cds_3172, ECOR38_cds_3437, ECOR38_cds_3869, ECOR38_cds_4076, ECOR38_cds_4246, ECOR38_cds_4753, ECOR38_cds_1269